Galactose metabolism in Streptococcus mutans T4
Subsystem of AGORA2 Streptococcus mutans T4, a genome-scale metabolic model of Streptococcus mutans T4, version 2.01. It holds 11 reactions and 16 genes.

reaction | equation | compartment | EC | gene rule | PMID
6-phospho-beta-galactosidase | H2O + Lactose 6-phosphate <-> 6-Phospho-D-galactose + D-glucose | cytosol | 3.2.1.85 | - | -
6-phospho-beta-galactosidase | H2O + Lactose 6-phosphate <-> 6-Phospho-D-galactose + beta D-glucose | cytosol | 3.2.1.85 | SMU63_RS03055 or WP_002263058.1 | -
galactose-6-phosphate isomerase | 6-Phospho-D-galactose <-> D-Tagatose 6-phosphate | cytosol | 5.3.1.26 | SMU63_RS00285 or SMU63_RS00290 | -
2-dehydro-3-deoxy-6-phosphogalactonate aldolase | 2-Dehydro-3-deoxy-D-galactonate 6-phosphate <-> Glyceraldehyde 3-phosphate + Pyruvate | cytosol | 4.1.2.21 | SMU63_RS04100 or folB | -
Tagatose-bisphosphate aldolase | D-Tagatose 1,6-biphosphate <-> Dihydroxyacetone phosphate + Glyceraldehyde 3-phosphate | cytosol | 4.1.2.40 | - | -
Galactokinase | ATP + D-Galactose -> ADP + D-galactopyranose 1-phosphate + H+ | cytosol | 2.7.1.6 | SMU63_RS05140 or WP_002284074.1 | -
Galactose-1-Phosphate Uridylyltransferase | D-galactopyranose 1-phosphate + H+ + UTP <-> Diphosphate + UDP-D-galactose(2-) | cytosol | 2.7.7.10, 2.7.7.64 | SMU63_RS05135 or WP_002284075.1 | -
UDPglucose 4-Epimerase | UDPglucose <-> UDP-D-galactose(2-) | cytosol | 5.1.3.2 | SMU63_RS05130 or SMU63_RS04890 or WP_002262881.1 | -
UDPglucose-Hexose-1-Phosphate Uridylyltransferase | D-galactopyranose 1-phosphate + UDPglucose <-> D-Glucose 1-phosphate + UDP-D-galactose(2-) | cytosol | 2.7.7.12 | - | -
UTP-Glucose-1-Phosphate Uridylyltransferase | D-Glucose 1-phosphate + H+ + UTP <-> Diphosphate + UDPglucose | cytosol | 2.7.7.9 | galU or SMU63_RS07235 | -
1,4-Lactone hydroxyacylhydrolase | 1,4-Lactone + H2O <-> 4-Hydroxyacid + H+ | cytosol | - | WP_002267295.1 | -